Staphylococcus aureus subsp. aureus NCTC 8325 SEED model (ModelSEED/ProjectNotebooks): Tryptophan synthesis
Organism: Staphylococcus aureus subsp. aureus NCTC 8325
9 reactions and 8 genes.

reaction | equation | compartment | EC | gene rule | PMID
Chorismate pyruvate-lyase (amino-accepting) | L-Glutamine + Chorismate → Pyruvate + L-Glutamate + H+ + Anthranilate | cytosol | 4.1.3.27 | peg.892 and peg.893 | -
N-(5-Phospho-D-ribosyl)anthranilate:pyrophosphate | Anthranilate + PRPP → PPi + N-5-phosphoribosyl-anthranilate | cytosol | 2.4.2.18 | peg.894 | -
N-(5-Phospho-beta-D-ribosyl)anthranilate ketol-isomerase | N-5-phosphoribosyl-anthranilate ⇌ 1-(2-carboxyphenylamino)-1-deoxyribulose 5-phosphate | cytosol | 5.3.1.24 | peg.896 | -
1-(2-Carboxyphenylamino)-1-deoxy-D-ribulose-5-phosphate | H+ + 1-(2-carboxyphenylamino)-1-deoxyribulose 5-phosphate → H2O + CO2 + Indoleglycerol phosphate | cytosol | 4.1.1.48 | peg.895 | -
(1S,2R)-1-C-(indol-3-yl)glycerol 3-phosphate | Indoleglycerol phosphate ⇌ Glyceraldehyde3-phosphate + indol | cytosol | 4.1.2.8 | peg.897 and peg.898 | -
L-Serine hydro-lyase (adding indoleglycerol-phosphate) | L-Serine + Indoleglycerol phosphate ⇌ H2O + L-Tryptophan + Glyceraldehyde3-phosphate | cytosol | 4.2.1.20 | peg.897 and peg.898 | -
L-Serine hydro-lyase (adding indoleglycerol-phosphate) | L-Serine + indol ⇌ H2O + L-Tryptophan | cytosol | 4.2.1.20 | peg.897 and peg.898 | -
N-(5'-Phospho-D-ribosylformimino)-5-amino-1- | phosphoribosylformiminoaicar-phosphate ⇌ phosphoribulosylformimino-AICAR-phosphate | cytosol | 5.3.1.16 | peg.2850 | -
Chorismate pyruvate-lyase (amino-accepting) | NH3 + Chorismate → H2O + Pyruvate + H+ + Anthranilate | cytosol | 4.1.3.27 | peg.892 and peg.893 | -